glycine betaine degradation I in an organism or community that the file does not name
Subsystem of SGB_006 (petemeng/metagenomics-best-practices), a genome-scale metabolic model of an organism or community that the file does not name. It holds 5 reactions and 3 genes.

1. Trimethylaminoacetate:L-homosysteine S-methyltransferase (rxn02028_c0), EC 2.1.1.5
   Homocysteine + BET => L-Methionine + Dimethylglycine  (cytosol)
   Genes: SGB_006__k141_52763_3
   KEGG R02821; MetaNetX MNXR96250

2. 2-iminopropanoate deaminase (rxn44493_c0), EC 3.5.99.10
   H2O + 2-iminiopropanoate => Pyruvate + NH3  (cytosol)

3. L-serine ammonia-lyase (rxn00165_c0), EC 4.3.1.19
   L-Serine => Pyruvate + NH3  (cytosol)
   Genes: SGB_006__k141_36173_3
   KEGG R00220, R00223; MetaNetX MNXR104339

4. 5,10-Methylenetetrahydrofolate:glycine hydroxymethyltransferase (rxn00692_c0), EC 2.1.2.1
   H2O + Glycine + 5-10-Methylenetetrahydrofolate <=> L-Serine + Tetrahydrofolate  (cytosol)
   Genes: SGB_006__k141_50114_1
   KEGG R00945; MetaNetX MNXR100142

5. 5,10-methylenetetrahydromethanopterin:glycine hydroxymethyltransferase (rxn15964_c0), EC 2.1.2.1
   L-Serine + H4MPT => H2O + Glycine + 5,10-Methylenetetrahydromethanopterin  (cytosol)
   Genes: SGB_006__k141_50114_1